A KEGG organism pathway
Organism: Paraflavitalea soli (Prokaryotes > Bacteria > Bacteroidota > Paraflavitalea) (part 2 of 3)
Genes are placed on KEGG's reference pathway by orthology. The organism may not use every step.

Reaction sequence 16:
Step 8: Riboflavin <=> FMN. ATP + Riboflavin <=> ADP + FMN (R00549, EC 2.7.1.26). Catalysed by riboflavin kinase / FMN adenylyltransferase: D3H65_13800.
Step 9: FMN <=> FAD. ATP + FMN <=> Diphosphate + FAD (R00161, EC 2.7.7.2). Catalysed by riboflavin kinase / FMN adenylyltransferase: D3H65_13800.

Reaction sequence 17 (genes listed for only part of it):
Step 1: Phosphoenolpyruvate + D-Erythrose 4-phosphate <=> 2-Dehydro-3-deoxy-D-arabino-heptonate 7-phosphate. Reaction R01826. No gene is listed for this step.
Step 2: 2-Dehydro-3-deoxy-D-arabino-heptonate 7-phosphate <=> 3-Dehydroquinate. 2-Dehydro-3-deoxy-D-arabino-heptonate 7-phosphate <=> 3-Dehydroquinate + Orthophosphate (R03083, EC 4.2.3.4). Catalysed by 3-dehydroquinate synthase: aroB (D3H65_31025).
Step 3: 3-Dehydroquinate <=> 3-Dehydroshikimate. 3-Dehydroquinate <=> 3-Dehydroshikimate + H2O (R03084, EC 4.2.1.10). Catalysed by 3-dehydroquinate dehydratase II: aroQ (D3H65_31350).
Step 4: 3-Dehydroshikimate <=> Shikimate. Reaction R02413. No gene is listed for this step.
Step 5: Shikimate <=> Shikimate 3-phosphate. ATP + Shikimate <=> ADP + Shikimate 3-phosphate (R02412, EC 2.7.1.71). Catalysed by shikimate kinase: D3H65_30760; shikimate kinase / 3-dehydroquinate synthase: aroB.
Step 6: Shikimate 3-phosphate <=> 5-O-(1-Carboxyvinyl)-3-phosphoshikimate. Phosphoenolpyruvate + Shikimate 3-phosphate <=> Orthophosphate + 5-O-(1-Carboxyvinyl)-3-phosphoshikimate (R03460, EC 2.5.1.19). Catalysed by 3-phosphoshikimate 1-carboxyvinyltransferase: aroA (D3H65_31030).
Step 7: 5-O-(1-Carboxyvinyl)-3-phosphoshikimate <=> Chorismate. 5-O-(1-Carboxyvinyl)-3-phosphoshikimate <=> Chorismate + Orthophosphate (R01714, EC 4.2.3.5). Catalysed by chorismate synthase: D3H65_31035.

Reaction sequence 18 (genes listed for only part of it):
Step 1: Acetyl-CoA + Oxaloacetate <=> Citrate. Citrate + CoA <=> Acetyl-CoA + H2O + Oxaloacetate (R00351, EC 2.3.3.1). Catalysed by citrate synthase: D3H65_28000.
Step 2: Citrate <=> cis-Aconitate. Citrate <=> cis-Aconitate + H2O (R01325, EC 4.2.1.3). Catalysed by aconitate hydratase: D3H65_19985.
Step 3: cis-Aconitate <=> Isocitrate. Isocitrate <=> cis-Aconitate + H2O (R01900, EC 4.2.1.3). Catalysed by aconitate hydratase: D3H65_19985.
Step 4: Isocitrate <=> Glyoxylate. Reaction R00479. No gene is listed for this step.
Step 5: Acetyl-CoA + Glyoxylate => (S)-Malate. Reaction R00472 or R00473 then R10612. No gene is listed for this step.
Step 6: (S)-Malate <=> Oxaloacetate. (S)-Malate + NAD+ <=> Oxaloacetate + NADH + H+ (R00342, EC 1.1.1.37). Catalysed by malate dehydrogenase: mdh (D3H65_20155).

Reaction sequence 19 (genes listed for only part of it):
Step 1: Ammonia <=> L-Glutamine. ATP + L-Glutamate + Ammonia <=> ADP + Orthophosphate + L-Glutamine (R00253, EC 6.3.1.2). Catalysed by glutamine synthetase: D3H65_14815.
Step 2: L-Glutamine <=> Carbamoyl phosphate. 2 ATP + L-Glutamine + HCO3- + H2O <=> 2 ADP + Orthophosphate + L-Glutamate + Carbamoyl phosphate (R00575, EC 6.3.5.5). Catalysed by carbamoyl-phosphate synthase large subunit: D3H65_16845, D3H65_20840; carbamoyl-phosphate synthase small subunit: D3H65_31345.
Step 3: Carbamoyl phosphate <=> L-Citrulline. Reaction R01398. No gene is listed for this step.
Step 4: L-Citrulline <=> N-(L-Arginino)succinate. ATP + L-Citrulline + L-Aspartate <=> AMP + Diphosphate + N-(L-Arginino)succinate (R01954, EC 6.3.4.5). Catalysed by argininosuccinate synthase: D3H65_20700.
Step 5: N-(L-Arginino)succinate <=> L-Arginine. N-(L-Arginino)succinate <=> Fumarate + L-Arginine (R01086, EC 4.3.2.1). Catalysed by argininosuccinate lyase: argH (D3H65_20730).
Step 6: L-Arginine <=> CO2 + Ammonia. Reaction R13308. No gene is listed for this step.

Reaction sequence 20:
Step 1: Chorismate <=> Prephenate (R01715, EC 5.4.99.5). Catalysed by chorismate mutase: D3H65_31015.
Step 2: Prephenate <=> Phenylpyruvate. Prephenate <=> Phenylpyruvate + H2O + CO2 (R01373, EC 4.2.1.51). Catalysed by prephenate dehydratase: D3H65_30995.
Step 3: Phenylpyruvate <=> L-Phenylalanine. L-Phenylalanine + 2-Oxoglutarate <=> Phenylpyruvate + L-Glutamate (R00694, EC 2.6.1.1, 2.6.1.9). Catalysed by aspartate aminotransferase: D3H65_05190, D3H65_16620, D3H65_24475; histidinol-phosphate aminotransferase: D3H65_12460, D3H65_31165, hisC.

Reaction sequence 21 (genes listed for only part of it):
Step 1: Lycopene <=> delta-Carotene. Reaction R06963. No gene is listed for this step.
Step 2: delta-Carotene <=> alpha-Carotene (R06962, EC 5.5.1.19). Catalysed by lycopene beta-cyclase: D3H65_25870.
Step 3: alpha-Carotene <=> Zeinoxanthin. alpha-Carotene + 2 Reduced ferredoxin + H+ + Oxygen <=> Zeinoxanthin + 2 Oxidized ferredoxin + H2O (R07530, EC 1.14.15.24). Catalysed by beta-carotene 3-hydroxylase: D3H65_25865.
Step 4: Zeinoxanthin <=> Lutein. Reaction R07531. No gene is listed for this step.

Further reactions:
  Delta7-Avenasterol <=> 5-Dehydroavenasterol. Delta7-Avenasterol + 2 Ferrocytochrome b5 + Oxygen + 2 H+ <=> 5-Dehydroavenasterol + 2 Ferricytochrome b5 + 2 H2O (R07486, EC 1.14.19.20). Catalysed by Delta7-sterol 5-desaturase: D3H65_06845.
  Episterol <=> 5-Dehydroepisterol. Episterol + 2 Ferrocytochrome b5 + Oxygen + 2 H+ <=> 5-Dehydroepisterol + 2 Ferricytochrome b5 + 2 H2O (R07491, EC 1.14.19.20). Catalysed by Delta7-sterol 5-desaturase: D3H65_06845.
  3-Oxo-OPC8-CoA <=> OPC6-CoA. OPC6-CoA + Acetyl-CoA <=> CoA + 3-Oxo-OPC8-CoA (R07891, EC 2.3.1.16). Catalysed by acetyl-CoA acyltransferase: D3H65_27320.
  3-Oxo-OPC6-CoA <=> OPC4-CoA. OPC4-CoA + Acetyl-CoA <=> CoA + 3-Oxo-OPC6-CoA (R07895, EC 2.3.1.16). Catalysed by acetyl-CoA acyltransferase: D3H65_27320.
  3-Oxo-OPC4-CoA <=> (+)-7-Isojasmonic acid CoA. (+)-7-Isojasmonic acid CoA + Acetyl-CoA <=> CoA + 3-Oxo-OPC4-CoA (R07899, EC 2.3.1.16). Catalysed by acetyl-CoA acyltransferase: D3H65_27320.
  Acetyl-CoA <=> Acetoacetyl-CoA. 2 Acetyl-CoA <=> CoA + Acetoacetyl-CoA (R00238, EC 2.3.1.16, 2.3.1.9). Catalysed by acetyl-CoA C-acetyltransferase: D3H65_07520; acetyl-CoA acyltransferase: D3H65_27320.
  trans-Anhydromevalonate 5-phosphate <=> Isopentenyl phosphate. trans-Anhydromevalonate 5-phosphate <=> Isopentenyl phosphate + CO2 (R12895, EC 4.1.1.126). Catalysed by flavin prenyltransferase: D3H65_30785.
  1,4-Dihydroxy-2-naphthoyl-CoA <=> 1,4-Dihydroxy-2-naphthoate. 1,4-Dihydroxy-2-naphthoyl-CoA + H2O <=> 1,4-Dihydroxy-2-naphthoate + CoA (R07262, EC 3.1.2.28). Catalysed by 1,4-dihydroxy-2-naphthoyl-CoA hydrolase: D3H65_13495.
  Glycine <=> L-Serine. 5,10-Methylenetetrahydrofolate + Glycine + H2O <=> Tetrahydrofolate + L-Serine (R00945, EC 2.1.2.1). Catalysed by glycine hydroxymethyltransferase: D3H65_28750.
  Glycine <=> Ammonia. Glycine + Tetrahydrofolate + NAD+ <=> 5,10-Methylenetetrahydrofolate + Ammonia + CO2 + NADH + H+ (R01221, EC 1.4.1.27). Catalysed by glycine cleavage system P protein (glycine dehydrogenase): gcvP (D3H65_15310); dihydrolipoyl dehydrogenase: lpdA (D3H65_14285); glycine cleavage system T protein (aminomethyltransferase): gcvT (D3H65_22630); glycine cleavage system H protein: gcvH (D3H65_25670).
  1,4-Dihydroxy-2-naphthoate + all-trans-Polyprenyl diphosphate <=> Demethylmenaquinol. all-trans-Polyprenyl diphosphate + 1,4-Dihydroxy-2-naphthoate <=> Demethylmenaquinol + Diphosphate + CO2 (R10757, EC 2.5.1.74). Catalysed by 1,4-dihydroxy-2-naphthoate polyprenyltransferase: D3H65_27490.
  Demethylmenaquinol <=> Menaquinol. Demethylmenaquinol + S-Adenosyl-L-methionine <=> Menaquinol + S-Adenosyl-L-homocysteine (R09736, EC 2.1.1.163). Catalysed by demethylmenaquinone methyltransferase / 2-methoxy-6-polyprenyl-1,4-benzoquinol methylase: ubiE (D3H65_27485).
  4-Hydroxybenzoate + all-trans-Polyprenyl diphosphate <=> 4-Hydroxy-3-polyprenylbenzoate. all-trans-Polyprenyl diphosphate + 4-Hydroxybenzoate <=> 4-Hydroxy-3-polyprenylbenzoate + Diphosphate (R05000, EC 2.5.1.39). Catalysed by 4-hydroxybenzoate polyprenyltransferase: D3H65_14525.
  4-Hydroxy-3-polyprenylbenzoate <=> 2-Polyprenylphenol. 2-Polyprenylphenol + CO2 <=> 4-Hydroxy-3-polyprenylbenzoate (R04985, EC 4.1.1.98). Catalysed by 4-hydroxy-3-polyprenylbenzoate decarboxylase: D3H65_04500; flavin prenyltransferase: D3H65_30785.
  2-Methoxy-6-all-trans-polyprenyl-1,4-benzoquinol <=> 5-Methoxy-2-methyl-3-(all-trans-polyprenyl)benzene-1,4-diol. S-Adenosyl-L-methionine + 2-Methoxy-6-all-trans-polyprenyl-1,4-benzoquinol <=> S-Adenosyl-L-homocysteine + 5-Methoxy-2-methyl-3-(all-trans-polyprenyl)benzene-1,4-diol (R09737, EC 2.1.1.201). Catalysed by demethylmenaquinone methyltransferase / 2-methoxy-6-polyprenyl-1,4-benzoquinol methylase: ubiE.
  D-Fructose 6-phosphate <=> D-Mannose 6-phosphate. D-Mannose 6-phosphate <=> D-Fructose 6-phosphate (R00772, EC 5.3.1.8). Catalysed by mannose-6-phosphate isomerase: manA (D3H65_14210).
  D-Mannose 6-phosphate <=> D-Mannose 1-phosphate (R01818, EC 5.4.2.8). Catalysed by phosphomannomutase: glmM (D3H65_31360).
  D-Mannose 1-phosphate <=> GDP-mannose. GTP + D-Mannose 1-phosphate <=> Diphosphate + GDP-mannose (R00885, EC 2.7.7.13). Catalysed by mannose-1-phosphate guanylyltransferase: D3H65_22735.
  L-Galactose <=> L-Galactono-1,4-lactone. L-Galactose + NAD+ <=> L-Galactono-1,4-lactone + NADH + H+ (R07675, EC 1.1.1.122). Catalysed by D-threo-aldose 1-dehydrogenase: D3H65_08955.
  Anthraniloyl-CoA <=> 2-Methylquinolin-4-ol. Anthraniloyl-CoA + 2 Malonyl-CoA <=> 2-Methylquinolin-4-ol + 3 CO2 + 3 CoA (R12049, EC 2.3.1.-). Catalysed by acyl carrier protein: D3H65_20455.
  Indoleglycerol phosphate <=> Indole. Indoleglycerol phosphate <=> Indole + D-Glyceraldehyde 3-phosphate (R02340, EC 4.2.1.20). Catalysed by tryptophan synthase alpha chain: D3H65_32020; tryptophan synthase beta chain: trpB.
  L-Methionine <=> S-Adenosyl-L-methionine. Orthophosphate + Diphosphate + S-Adenosyl-L-methionine <=> ATP + L-Methionine + H2O (R00177, EC 2.5.1.6). Catalysed by S-adenosylmethionine synthetase: D3H65_03270.
  L-Tryptophan <=> Tryptamine. L-Tryptophan <=> Tryptamine + CO2 (R00685, EC 4.1.1.105, 4.1.1.28). Catalysed by aromatic-L-amino-acid/L-tryptophan decarboxylase: D3H65_24650.
  Canthaxanthin <=> Phoenicoxanthin. Canthaxanthin + 2 Reduced ferredoxin + H+ + Oxygen <=> Phoenicoxanthin + 2 Oxidized ferredoxin + H2O (R07568, EC 1.14.15.24). Catalysed by beta-carotene 3-hydroxylase: D3H65_25865.
  Phoenicoxanthin <=> Astaxanthin. Phoenicoxanthin + 2 Reduced ferredoxin + H+ + Oxygen <=> Astaxanthin + 2 Oxidized ferredoxin + H2O (R07572, EC 1.14.15.24). Catalysed by beta-carotene 3-hydroxylase: D3H65_25865.
  L-Arogenate <=> L-Phenylalanine. L-Arogenate <=> L-Phenylalanine + H2O + CO2 (R00691, EC 4.2.1.51). Catalysed by prephenate dehydratase: D3H65_30995.
  O-Acetyl-L-serine + Hydrogen sulfide <=> L-Cysteine. O-Acetyl-L-serine + Hydrogen sulfide <=> L-Cysteine + Acetate (R00897, EC 2.5.1.47). Catalysed by cysteine synthase: D3H65_19375.
  trans,trans-Farnesyl diphosphate <=> di-trans,poly-cis-Undecaprenyl diphosphate. trans,trans-Farnesyl diphosphate + 8 Isopentenyl diphosphate <=> di-trans,poly-cis-Undecaprenyl diphosphate + 8 Diphosphate (R06447, EC 2.5.1.31). Catalysed by undecaprenyl diphosphate synthase: D3H65_22010.
  trans,trans-Farnesyl diphosphate <=> all-trans-Octaprenyl diphosphate. trans,trans-Farnesyl diphosphate + 5 Isopentenyl diphosphate <=> all-trans-Octaprenyl diphosphate + 5 Diphosphate (R09248, EC 2.5.1.90). Catalysed by octaprenyl-diphosphate synthase: D3H65_18410.
  Acyl-carrier protein + Malonyl-CoA <=> Malonyl-[acyl-carrier protein]. Malonyl-CoA + Acyl-carrier protein <=> CoA + Malonyl-[acyl-carrier protein] (R01626, EC 2.3.1.39). Catalysed by [acyl-carrier-protein] S-malonyltransferase: fabD (D3H65_29230).
  Acetyl-CoA <=> Malonyl-CoA. ATP + Acetyl-CoA + HCO3- <=> ADP + Orthophosphate + Malonyl-CoA (R00742, EC 6.4.1.2). Catalysed by acetyl-CoA carboxylase, biotin carboxylase subunit: accC (D3H65_20115); acetyl-CoA carboxylase carboxyl transferase subunit alpha: D3H65_16065; acetyl-CoA carboxylase carboxyl transferase subunit beta: D3H65_13860; acetyl-CoA carboxylase biotin carboxyl carrier protein: accB (D3H65_20120).
  Acetaldehyde <=> Acetate. Acetaldehyde + NAD+ + H2O <=> Acetate + NADH + H+ (R00710, EC 1.2.1.3). Catalysed by aldehyde dehydrogenase (NAD+): D3H65_00675, D3H65_21635.
  Acetate <=> Acetyl-CoA. ATP + Acetate + CoA <=> AMP + Diphosphate + Acetyl-CoA (R00235, EC 6.2.1.1). Catalysed by acetyl-CoA synthetase: acs (D3H65_24885).
  Propanoyl-CoA + Acetyl-CoA <=> 2-Methylacetoacetyl-CoA. Propanoyl-CoA + Acetyl-CoA <=> CoA + 2-Methylacetoacetyl-CoA (R00927, EC 2.3.1.16). Catalysed by acetyl-CoA acyltransferase: D3H65_27320.
  cis-beta-D-Glucosyl-2-hydroxycinnamate <=> cis-2-Hydroxycinnamate. cis-beta-D-Glucosyl-2-hydroxycinnamate + H2O <=> cis-2-Hydroxycinnamate + D-Glucose (R04998, EC 3.2.1.21). Catalysed by beta-glucosidase: D3H65_00795, D3H65_08900, D3H65_11850, bglX (D3H65_24140).
  Malonyl-CoA <=> Dodecanoyl-[acyl-carrier protein]. Malonyl-CoA + Acetyl-CoA <=> Dodecanoyl-[acyl-carrier protein] (R11671). Catalysed by 3-oxoacyl-[acyl-carrier protein] reductase: D3H65_00285, D3H65_19200, fabG (D3H65_24525), D3H65_30710; enoyl-[acyl-carrier protein] reductase I: D3H65_27875; [acyl-carrier-protein] S-malonyltransferase: fabD.
  L-Aspartate <=> Oxaloacetate. L-Aspartate + 2-Oxoglutarate <=> Oxaloacetate + L-Glutamate (R00355, EC 2.6.1.1). Catalysed by aspartate aminotransferase: D3H65_05190, D3H65_16620, D3H65_24475.
  Oxaloacetate <=> Phosphoenolpyruvate. ATP + Oxaloacetate <=> ADP + Phosphoenolpyruvate + CO2 (R00341, EC 4.1.1.49). Catalysed by phosphoenolpyruvate carboxykinase (ATP): pckA (D3H65_27930).
  Pyruvate <=> Phosphoenolpyruvate. ATP + Pyruvate + H2O <=> AMP + Phosphoenolpyruvate + Orthophosphate (R00199, EC 2.7.9.2). Catalysed by pyruvate, water dikinase: D3H65_02440, D3H65_08655.
  Pyruvate <=> Phosphoenolpyruvate. ATP + Pyruvate <=> ADP + Phosphoenolpyruvate (R00200, EC 2.7.1.40). Catalysed by pyruvate kinase: pyk (D3H65_02895).
  Pyruvate <=> Acetyl-CoA. Pyruvate + CoA + NAD+ <=> Acetyl-CoA + CO2 + NADH + H+ (R00209, EC 1.2.1.104). Catalysed by pyruvate dehydrogenase E1 component subunit alpha: pdhA (D3H65_10915); pyruvate dehydrogenase E1 component subunit beta: D3H65_07480; dihydrolipoyl dehydrogenase: lpdA; pyruvate dehydrogenase E2 component (dihydrolipoyllysine-residue acetyltransferase): D3H65_27555.
  Pyruvate <=> Acetyl-CoA. 2 Reduced ferredoxin + Acetyl-CoA + CO2 + 2 H+ <=> 2 Oxidized ferredoxin + Pyruvate + CoA (R01196, EC 1.2.7.11). Catalysed by 2-oxoglutarate/2-oxoacid ferredoxin oxidoreductase subunit alpha: D3H65_24850; 2-oxoglutarate/2-oxoacid ferredoxin oxidoreductase subunit beta: D3H65_22195.
  4-Coumarate <=> 4-Hydroxystyrene. 4-Coumarate <=> 4-Hydroxystyrene + CO2 (R02952, EC 4.1.1.102). Catalysed by flavin prenyltransferase: D3H65_30785.
  Sinapyl alcohol <=> Syringyl lignin (R03919, EC 1.11.1.21). Catalysed by catalase-peroxidase: katG (D3H65_10040).
  3,4-Dihydroxy-L-phenylalanine <=> Dopamine. 3,4-Dihydroxy-L-phenylalanine <=> Dopamine + CO2 (R02080, EC 4.1.1.28). Catalysed by aromatic-L-amino-acid/L-tryptophan decarboxylase: D3H65_24650.
  Dopamine <=> 3,4-Dihydroxyphenylacetaldehyde. Dopamine + H2O + Oxygen <=> 3,4-Dihydroxyphenylacetaldehyde + Ammonia + Hydrogen peroxide (R04300, EC 1.4.3.4). Catalysed by monoamine oxidase: D3H65_12455.
  L-Tyrosine <=> 3-(4-Hydroxyphenyl)pyruvate. L-Tyrosine + 2-Oxoglutarate <=> 3-(4-Hydroxyphenyl)pyruvate + L-Glutamate (R00734, EC 2.6.1.1, 2.6.1.9). Catalysed by aspartate aminotransferase: D3H65_05190, D3H65_16620, D3H65_24475; histidinol-phosphate aminotransferase: D3H65_12460, D3H65_31165, hisC.
  L-Tyrosine <=> Tyramine. L-Tyrosine <=> Tyramine + CO2 (R00736, EC 4.1.1.28). Catalysed by aromatic-L-amino-acid/L-tryptophan decarboxylase: D3H65_24650.
  Coniferyl alcohol <=> Guaiacyl lignin (R02596, EC 1.11.1.21). Catalysed by catalase-peroxidase: katG.
  4-Coumaryl alcohol <=> p-Hydroxyphenyl lignin (R04007, EC 1.11.1.21). Catalysed by catalase-peroxidase: katG.
  all-trans-Neurosporene <=> beta-Zeacarotene (R04801, EC 5.5.1.19). Catalysed by lycopene beta-cyclase: D3H65_25870.
  Dimethylallyl diphosphate <=> tRNA containing 6-isopentenyladenosine. Dimethylallyl diphosphate + tRNA adenine <=> Diphosphate + tRNA containing 6-isopentenyladenosine (R01122, EC 2.5.1.75). Catalysed by tRNA dimethylallyltransferase: miaA (D3H65_30445).
  Dimethylallyl diphosphate <=> 1-Hydroxy-2-methyl-2-butenyl 4-diphosphate. Dimethylallyl diphosphate + 2 Oxidized ferredoxin + H2O <=> 1-Hydroxy-2-methyl-2-butenyl 4-diphosphate + 2 Reduced ferredoxin + 2 H+ (R08210, EC 1.17.7.4). Catalysed by 4-hydroxy-3-methylbut-2-en-1-yl diphosphate reductase: D3H65_15150.
  Chorismate <=> 3-[(1-Carboxyvinyl)oxy]benzoate. Chorismate <=> 3-[(1-Carboxyvinyl)oxy]benzoate + H2O (R10666, EC 4.2.1.151). Catalysed by chorismate dehydratase: D3H65_08435.
  3-[(1-Carboxyvinyl)oxy]benzoate <=> 6-Amino-6-deoxyfutalosine. S-Adenosyl-L-methionine + 3-[(1-Carboxyvinyl)oxy]benzoate + H2O <=> 6-Amino-6-deoxyfutalosine + L-Methionine + HCO3- (R10667, EC 2.5.1.120). Catalysed by aminodeoxyfutalosine synthase: mqnE (D3H65_03410).
  Dehypoxanthine futalosine <=> Cyclic dehypoxanthine futalosine. Dehypoxanthine futalosine + S-Adenosyl-L-methionine <=> Cyclic dehypoxanthine futalosine + 5'-Deoxyadenosine + L-Methionine (R08588, EC 1.21.98.1). Catalysed by cyclic dehypoxanthinyl futalosine synthase: mqnC (D3H65_22535).
  Cyclic dehypoxanthine futalosine <=> 1,4-Dihydroxy-6-naphthoate. Cyclic dehypoxanthine futalosine <=> 1,4-Dihydroxy-6-naphthoate + Glycerone (R08589, EC 4.1.99.29). Catalysed by 5,8-dihydroxy-2-naphthoate synthase: D3H65_29205.
  Menaquinone <=> Menaquinol. Menaquinone + H+ + NADH <=> Menaquinol + NAD+ (R02964, EC 1.6.5.2). Catalysed by NAD(P)H dehydrogenase (quinone): D3H65_04395, D3H65_06010.
  6-Amino-6-deoxyfutalosine <=> Futalosine. 6-Amino-6-deoxyfutalosine + H2O <=> Futalosine + Ammonia (R10695, EC 3.5.4.40). Catalysed by aminodeoxyfutalosine deaminase: D3H65_25700.
  Futalosine <=> Dehypoxanthine futalosine. Futalosine + H2O <=> Dehypoxanthine futalosine + Hypoxanthine (R08587, EC 3.2.2.26). Catalysed by futalosine hydrolase: mqnB (D3H65_29210).
  Phylloquinol <=> Phylloquinone. Phylloquinone + NADH + H+ <=> Phylloquinol + NAD+ (R03816, EC 1.6.5.2). Catalysed by NAD(P)H dehydrogenase (quinone): D3H65_04395, D3H65_06010.
  2-Oxoglutarate <=> Succinyl-CoA. 2 Reduced ferredoxin + Succinyl-CoA + CO2 + 2 H+ <=> 2 Oxidized ferredoxin + 2-Oxoglutarate + CoA (R01197, EC 1.2.7.11, 1.2.7.3). Catalysed by 2-oxoglutarate/2-oxoacid ferredoxin oxidoreductase subunit alpha: D3H65_24850; 2-oxoglutarate/2-oxoacid ferredoxin oxidoreductase subunit beta: D3H65_22195.
  2-Oxoglutarate <=> Succinyl-CoA. 2-Oxoglutarate + CoA + NAD+ <=> Succinyl-CoA + CO2 + NADH + H+ (R08549, EC 1.2.1.105). Catalysed by 2-oxoglutarate dehydrogenase E1 component: D3H65_18000; dihydrolipoyl dehydrogenase: lpdA; 2-oxoglutarate dehydrogenase E2 component (dihydrolipoamide succinyltransferase): D3H65_14425, D3H65_17995.
  L-Glutamate <=> 2-Oxoglutarate. 2 L-Glutamate + NADP+ <=> L-Glutamine + 2-Oxoglutarate + NADPH + H+ (R00114, EC 1.4.1.13). Catalysed by glutamate synthase (NADPH) large chain: D3H65_29075; glutamate synthase (NADPH) small chain: D3H65_29080.
  L-Glutamate <=> L-Glutamyl 5-phosphate. ATP + L-Glutamate <=> ADP + L-Glutamyl 5-phosphate (R00239, EC 2.7.2.11). Catalysed by glutamate 5-kinase: proB (D3H65_00150).
  L-Glutamate <=> N-Acetyl-L-glutamate. Acetyl-CoA + L-Glutamate <=> CoA + N-Acetyl-L-glutamate (R00259, EC 2.3.1.1). Catalysed by amino-acid N-acetyltransferase: D3H65_00550.
  N-Acetyl-L-glutamate <=> N-Acetyl-L-glutamate 5-phosphate. ATP + N-Acetyl-L-glutamate <=> ADP + N-Acetyl-L-glutamate 5-phosphate (R02649, EC 2.7.2.8). Catalysed by acetylglutamate kinase: argB (D3H65_20720).
  L-Glutamate + L-Aspartate 4-semialdehyde <=> 2-Oxoglutarate + L-2,4-Diaminobutanoate (R06977, EC 2.6.1.76). Catalysed by diaminobutyrate-2-oxoglutarate transaminase: D3H65_06720.
  Uroporphyrinogen I <=> Coproporphyrinogen I. Uroporphyrinogen I <=> Coproporphyrinogen I + 4 CO2 (R04972, EC 4.1.1.37). Catalysed by uroporphyrinogen decarboxylase: hemE.
  Protoporphyrin <=> Magnesium protoporphyrin. ATP + Protoporphyrin + Magnesium cation + H2O <=> ADP + Orthophosphate + Magnesium protoporphyrin + 2 H+ (R03877, EC 6.6.1.1). Catalysed by magnesium chelatase subunit I: D3H65_08240.
  Heme <=> Heme O. Heme + H2O + trans,trans-Farnesyl diphosphate <=> Heme O + Diphosphate (R07411, EC 2.5.1.141). Catalysed by heme o synthase: cyoE (D3H65_22350).
  Heme O <=> Heme A. Heme O + H2O + 2 Acceptor <=> Heme A + 2 Reduced acceptor (R07412, EC 1.17.99.9). Catalysed by heme a synthase: D3H65_22145.
  3-Phospho-D-glycerate <=> 3-Phospho-D-glyceroyl phosphate. ATP + 3-Phospho-D-glycerate <=> ADP + 3-Phospho-D-glyceroyl phosphate (R01512, EC 2.7.2.3). Catalysed by phosphoglycerate kinase: D3H65_18630.
  3-Phospho-D-glycerate <=> 3-Phosphonooxypyruvate. 3-Phospho-D-glycerate + NAD+ <=> 3-Phosphonooxypyruvate + NADH + H+ (R01513, EC 1.1.1.95). Catalysed by D-3-phosphoglycerate dehydrogenase / 2-oxoglutarate reductase: D3H65_03690, D3H65_24000, D3H65_26920.
  L-Serine <=> Pyruvate. L-Serine <=> Pyruvate + Ammonia (R00220, EC 4.3.1.17, 4.3.1.19). Catalysed by L-serine dehydratase: D3H65_03395; threonine dehydratase: ilvA (D3H65_29050).
  O-Phospho-L-serine <=> 3-Phosphonooxypyruvate. O-Phospho-L-serine + 2-Oxoglutarate <=> 3-Phosphonooxypyruvate + L-Glutamate (R04173, EC 2.6.1.52). Catalysed by phosphoserine aminotransferase: D3H65_21475.
  L-Serine <=> L-Cysteine. L-Serine + Hydrogen sulfide <=> L-Cysteine + H2O (R00891, EC 4.2.1.22). Catalysed by cystathionine beta-synthase: D3H65_30885.
  L-Serine <=> L-Cystathionine. L-Serine + L-Homocysteine <=> L-Cystathionine + H2O (R01290, EC 4.2.1.22). Catalysed by cystathionine beta-synthase: D3H65_30885.
  L-Cystathionine <=> L-Cysteine. L-Cystathionine + H2O <=> L-Cysteine + Ammonia + 2-Oxobutanoate (R01001, EC 4.4.1.1). Catalysed by cystathionine gamma-lyase: D3H65_21730.
  L-Cystathionine <=> L-Homocysteine. L-Cystathionine + H2O <=> L-Homocysteine + Ammonia + Pyruvate (R01286, EC 4.4.1.13). Catalysed by cysteine-S-conjugate beta-lyase: D3H65_29120.
  L-Homocysteine <=> L-Methionine. 5-Methyltetrahydrofolate + L-Homocysteine <=> Tetrahydrofolate + L-Methionine (R00946, EC 2.1.1.13). Catalysed by 5-methyltetrahydrofolate--homocysteine methyltransferase: D3H65_21350, D3H65_21355.
  2-(2'-Methylthio)ethylmalic acid <=> 3-(2'-Methylthio)ethylmalic acid (R08620, EC 4.2.1.170). Catalysed by 3-isopropylmalate/(R)-2-methylmalate dehydratase large subunit: leuC.
  2-Oxo-5-methylthiopentanoic acid <=> Homomethionine. 2-Oxo-5-methylthiopentanoic acid + L-Amino acid <=> Homomethionine + 2-Oxo acid (R08622, EC 2.6.1.-). Catalysed by branched-chain amino acid aminotransferase: D3H65_14705, D3H65_19340, D3H65_24655, ilvE, D3H65_29195.
  L-Homocysteine <=> L-Methionine. 5-Methyltetrahydropteroyltri-L-glutamate + L-Homocysteine <=> Tetrahydropteroyltri-L-glutamate + L-Methionine (R04405, EC 2.1.1.14). Catalysed by 5-methyltetrahydropteroyltriglutamate--homocysteine methyltransferase: D3H65_10070.
  D-Glycerate <=> 2-Phospho-D-glycerate. D-Glycerate + ATP <=> 2-Phospho-D-glycerate + ADP (R08572, EC 2.7.1.165). Catalysed by glycerate 2-kinase: D3H65_26660.
  2-Phospho-D-glycerate <=> Phosphoenolpyruvate. 2-Phospho-D-glycerate <=> Phosphoenolpyruvate + H2O (R00658, EC 4.2.1.11). Catalysed by enolase 1/2/3: D3H65_24810.
  2-Phospho-D-glycerate <=> 3-Phospho-D-glycerate (R01518, EC 5.4.2.12). Catalysed by 2,3-bisphosphoglycerate-independent phosphoglycerate mutase: D3H65_26205.
  Ammonia <=> L-Glutamine. L-Glutamine + H2O <=> L-Glutamate + Ammonia (R00256, EC 3.5.1.2, 6.3.5.5). Catalysed by carbamoyl-phosphate synthase large subunit: D3H65_16845, D3H65_20840; carbamoyl-phosphate synthase small subunit: D3H65_31345; phosphoribosylformylglycinamidine synthase subunit PurQ / glutaminase: purQ (D3H65_28695).
  L-Proline <=> (S)-1-Pyrroline-5-carboxylate. L-Proline + NAD+ <=> (S)-1-Pyrroline-5-carboxylate + NADH + H+ (R01248, EC 1.5.1.2). Catalysed by pyrroline-5-carboxylate reductase: proC (D3H65_14785).
  L-Proline <=> (S)-1-Pyrroline-5-carboxylate. L-Proline + NADP+ <=> (S)-1-Pyrroline-5-carboxylate + NADPH + H+ (R01251, EC 1.5.1.2). Catalysed by pyrroline-5-carboxylate reductase: proC.
  L-Proline <=> (S)-1-Pyrroline-5-carboxylate. L-Proline + Quinone <=> (S)-1-Pyrroline-5-carboxylate + Hydroquinone (R01253, EC 1.5.5.2). Catalysed by proline dehydrogenase: D3H65_31475.
  ATP + Glycerol <=> ADP + sn-Glycerol 3-phosphate (R00847, EC 2.7.1.30). Catalysed by glycerol kinase: glpK (D3H65_20565).
  Links D-Glyceraldehyde and D-Glycerate. D-Glyceraldehyde + NAD+ + H2O <=> D-Glycerate + NADH + H+ (R01752, EC 1.2.1.3). Catalysed by aldehyde dehydrogenase (NAD+): D3H65_00675, D3H65_21635.
  Links Triacylglycerol and 1,2-Diacyl-sn-glycerol. Triacylglycerol + H2O <=> 1,2-Diacyl-sn-glycerol + Fatty acid (R02250, EC 3.1.1.3). Catalysed by triacylglycerol lipase: D3H65_07660.
  CDP-diacylglycerol <=> Phosphatidylserine. CDP-diacylglycerol + L-Serine <=> CMP + Phosphatidylserine (R01800, EC 2.7.8.8). Catalysed by CDP-diacylglycerol---serine O-phosphatidyltransferase: pssA (D3H65_27940).
  Phosphatidylserine <=> Phosphatidylethanolamine. Phosphatidylserine <=> Phosphatidylethanolamine + CO2 (R02055, EC 4.1.1.65). Catalysed by phosphatidylserine decarboxylase: D3H65_21600.
  Phosphatidate <=> CDP-diacylglycerol. CTP + Phosphatidate <=> Diphosphate + CDP-diacylglycerol (R01799, EC 2.7.7.41). Catalysed by phosphatidate cytidylyltransferase: D3H65_21605.
  Phosphatidate <=> 1-Acyl-sn-glycerol 3-phosphate. Phosphatidate + CoA <=> 1-Acyl-sn-glycerol 3-phosphate + Acyl-CoA (R02241, EC 2.3.1.51). Catalysed by 1-acyl-sn-glycerol-3-phosphate acyltransferase: D3H65_08255, D3H65_11400.
  Phosphatidylcholine <=> 1,2-Diacyl-sn-glycerol. Phosphatidylcholine + H2O <=> 1,2-Diacyl-sn-glycerol + Choline phosphate (R01312, EC 3.1.4.3). Catalysed by phospholipase C: D3H65_05495, D3H65_30115.

The pathway described above: Biosynthesis of secondary metabolites - Paraflavitalea soli
KEGG pathway pseg01110
